One subsystem of Achromobacter xylosoxidans GCA_022488545.1 (cristalzucsd/Achromobacter_xylosoxidans), a genome-scale metabolic model of Achromobacter xylosoxidans: 6 reactions and 12 genes.
The model file names no subsystems; reactions are grouped by the subsystem or pathway that their identifiers have in BiGG, VMH, KEGG or MetaCyc, so a group may be only a fragment of its pathway.

reaction | equation | compartment | EC | gene rule | PMID
Glutaminase | H2O + L-Glutamine -> Ammonium + L-Glutamate | periplasm | 6.3.5.2, 4.3.3.6, 6.3.5.5, 1.4.7.1, 6.3.5.4, 3.5.1.2, 6.3.4.2, 1.4.1.13, 3.5.1.38 | (G_MCH4580114__46__1 and G_MCH4580115__46__1) or G_MCH4583911__46__1 or G_MCH4580991__46__1 or G_MCH4580812__46__1 or G_MCH4578379__46__1 or G_MCH4578380__46__1 or G_MCH4578251__46__1 | -
Glutaminase | L-Glutamine + H2O -> Ammonium + L-Glutamate | cytoplasm | 6.3.5.2, 4.3.3.6, 6.3.5.5, 1.4.7.1, 6.3.5.4, 3.5.1.2, 6.3.4.2, 1.4.1.13, 3.5.1.38 | (G_MCH4580114__46__1 and G_MCH4580115__46__1) or G_MCH4583911__46__1 or G_MCH4580991__46__1 or G_MCH4580812__46__1 or G_MCH4578379__46__1 or G_MCH4578380__46__1 or G_MCH4578251__46__1 | -
Glutamate Decarboxylase | H+ + L-Glutamate -> 4-Aminobutanoate + CO2 | cytoplasm | 4.1.1.15 | G_MCH4579049__46__1 | -
Glutamate dehydrogenase (NADP) | NADP+ + L-Glutamate + H2O <-> 2-Oxoglutarate + H+ + Ammonium + NADPH | cytoplasm | 1.4.1.13, 1.4.1.3, 1.4.1.4 | G_MCH4579198__46__1 or G_MCH4581989__46__1 or (G_MCH4580114__46__1 and G_MCH4580115__46__1) | -
Glutamate synthase (NADPH) | 2-Oxoglutarate + H+ + L-Glutamine + NADPH -> NADP+ + 2 L-Glutamate | cytoplasm | 1.4.1.13 | G_MCH4580114__46__1 and G_MCH4580115__46__1 | -
Glutamine synthetase | Ammonium + ATP + L-Glutamate -> H+ + ADP + Phosphate + L-Glutamine | cytoplasm | 6.3.1.2 | G_MCH4583530__46__1 | -

Subsystem: Glutamate metabolism